Transport reactions in Homo sapiens (part 16 of 21)
Subsystem of blankName (saracardoso/Metabolic_Models), a genome-scale metabolic model of Homo sapiens. It holds 4034 reactions and 586 genes.

3045. Transport of PheLeu, Extracellular (MAR10878)
   H+ [extracellular] + Phenylalanyl-Leucine [extracellular] -> H+ [cytosol] + Phenylalanyl-Leucine [cytosol]
   Genes: SLC15A1 or SLC15A2 Closed in the default model.

3046. Transport of PheLeuAsp, Extracellular (MAR10879)
   H+ [extracellular] + Phenylalanyl-Leucyl-Aspartate [extracellular] -> H+ [cytosol] + Phenylalanyl-Leucyl-Aspartate [cytosol]
   Genes: SLC15A1 or SLC15A2 Closed in the default model.

3047. Transport of PheLeuHis, Extracellular (MAR10880)
   H+ [extracellular] + Phenylalanyl-Leucyl-Histidine [extracellular] -> H+ [cytosol] + Phenylalanyl-Leucyl-Histidine [cytosol]
   Genes: SLC15A1 or SLC15A2 Closed in the default model.

3048. Transport of PheLysAla, Extracellular (MAR10881)
   H+ [extracellular] + Phenylalanyl-Lysyl-Alanine [extracellular] -> H+ [cytosol] + Phenylalanyl-Lysyl-Alanine [cytosol]
   Genes: SLC15A1 or SLC15A2 Closed in the default model.

3049. Transport of PheLysPro, Extracellular (MAR10882)
   H+ [extracellular] + Phenylalanyl-Lysyl-Proline [extracellular] -> H+ [cytosol] + Phenylalanyl-Lysyl-Proline [cytosol]
   Genes: SLC15A1 or SLC15A2 Closed in the default model.

3050. Transport of PhePhe, Extracellular (MAR10883)
   H+ [extracellular] + Phenylalanyl-Phenylalanine [extracellular] -> H+ [cytosol] + Phenylalanyl-Phenylalanine [cytosol]
   Genes: SLC15A1 or SLC15A2 Closed in the default model.

3051. Transport of PhePheAsn, Extracellular (MAR10884)
   H+ [extracellular] + Phenylalanyl-Phenylalaninyl-Asparagine [extracellular] -> H+ [cytosol] + Phenylalanyl-Phenylalaninyl-Asparagine [cytosol]
   Genes: SLC15A1 or SLC15A2 Closed in the default model.

3052. Transport of PhePheThr, Extracellular (MAR10885)
   H+ [extracellular] + Phenylalanyl-Phenylalaninyl-Threonine [extracellular] -> H+ [cytosol] + Phenylalanyl-Phenylalaninyl-Threonine [cytosol]
   Genes: SLC15A1 or SLC15A2 Closed in the default model.

3053. Transport of PheProArg, Extracellular (MAR10886)
   H+ [extracellular] + Phenylalanyl-Prolyl-Arginine [extracellular] -> H+ [cytosol] + Phenylalanyl-Prolyl-Arginine [cytosol]
   Genes: SLC15A1 or SLC15A2 Closed in the default model.

3054. Transport of PheSerTrp, Extracellular (MAR10887)
   H+ [extracellular] + Phenylalanyl-Seryl-Tryptophan [extracellular] -> H+ [cytosol] + Phenylalanyl-Seryl-Tryptophan [cytosol]
   Genes: SLC15A1 or SLC15A2 Closed in the default model.

3055. Transport of PheThrLys, Extracellular (MAR10888)
   H+ [extracellular] + Phenylalanyl-Threonyl-Lysine [extracellular] -> H+ [cytosol] + Phenylalanyl-Threonyl-Lysine [cytosol]
   Genes: SLC15A1 or SLC15A2 Closed in the default model.

3056. Transport of PheTrpLeu, Extracellular (MAR10889)
   H+ [extracellular] + Phenylalanyl-Tryptophanyl-Leucine [extracellular] -> H+ [cytosol] + Phenylalanyl-Tryptophanyl-Leucine [cytosol]
   Genes: SLC15A1 or SLC15A2 Closed in the default model.

3057. Transport of Phetyr, Extracellular (MAR10890)
   H+ [extracellular] + Phenylalanyl-Tyrosine [extracellular] -> H+ [cytosol] + Phenylalanyl-Tyrosine [cytosol]
   Genes: SLC15A1 or SLC15A2 Closed in the default model.

3058. Transport of PhetyrGln, Extracellular (MAR10891)
   H+ [extracellular] + Phenylalanyl-Tyrosinyl-Glutamine [extracellular] -> H+ [cytosol] + Phenylalanyl-Tyrosinyl-Glutamine [cytosol]
   Genes: SLC15A1 or SLC15A2 Closed in the default model.

3059. Transport of PhetyrLys, Extracellular (MAR10892)
   H+ [extracellular] + Phenylalanyl-Tyrosinyl-Lysine [extracellular] -> H+ [cytosol] + Phenylalanyl-Tyrosinyl-Lysine [cytosol]
   Genes: SLC15A1 or SLC15A2 Closed in the default model.

3060. Transport of ProArgAsp, Extracellular (MAR10893)
   H+ [extracellular] + Prolyl-Arginyl-Aspartate [extracellular] -> H+ [cytosol] + Prolyl-Arginyl-Aspartate [cytosol]
   Genes: SLC15A1 or SLC15A2 Closed in the default model.

3061. Transport of ProArgCys, Extracellular (MAR10894)
   H+ [extracellular] + Prolyl-Arginyl-Cysteine [extracellular] -> H+ [cytosol] + Prolyl-Arginyl-Cysteine [cytosol]
   Genes: SLC15A1 or SLC15A2 Closed in the default model.

3062. Transport of ProAsnCys, Extracellular (MAR10895)
   H+ [extracellular] + Prolyl-Asparaginyl-Cysteine [extracellular] -> H+ [cytosol] + Prolyl-Asparaginyl-Cysteine [cytosol]
   Genes: SLC15A1 or SLC15A2 Closed in the default model.

3063. Transport of ProCys, Extracellular (MAR10896)
   H+ [extracellular] + Prolyl-Cysteine [extracellular] -> H+ [cytosol] + Prolyl-Cysteine [cytosol]
   Genes: SLC15A1 or SLC15A2 Closed in the default model.

3064. Transport of ProGlnPro, Extracellular (MAR10897)
   H+ [extracellular] + Prolyl-Glutaminyl-Proline [extracellular] -> H+ [cytosol] + Prolyl-Glutaminyl-Proline [cytosol]
   Genes: SLC15A1 or SLC15A2 Closed in the default model.

3065. Transport of ProGluLys, Extracellular (MAR10898)
   H+ [extracellular] + Prolyl-Glutamatsyl-Lysine [extracellular] -> H+ [cytosol] + Prolyl-Glutamatsyl-Lysine [cytosol]
   Genes: SLC15A1 or SLC15A2 Closed in the default model.

3066. Transport of ProHis, Extracellular (MAR10899)
   H+ [extracellular] + Prolyl-Histidine [extracellular] -> H+ [cytosol] + Prolyl-Histidine [cytosol]
   Genes: SLC15A1 or SLC15A2 Closed in the default model.

3067. Transport of ProHistyr, Extracellular (MAR10900)
   H+ [extracellular] + Prolyl-Histidyl-Tyrosine [extracellular] -> H+ [cytosol] + Prolyl-Histidyl-Tyrosine [cytosol]
   Genes: SLC15A1 or SLC15A2 Closed in the default model.

3068. Transport of ProLeuArg, Extracellular (MAR10901)
   H+ [extracellular] + Prolyl-Leucyl-Arginine [extracellular] -> H+ [cytosol] + Prolyl-Leucyl-Arginine [cytosol]
   Genes: SLC15A1 or SLC15A2 Closed in the default model.

3069. Transport of ProLysPro, Extracellular (MAR10902)
   H+ [extracellular] + Prolyl-Lysyl-Proline [extracellular] -> H+ [cytosol] + Prolyl-Lysyl-Proline [cytosol]
   Genes: SLC15A1 or SLC15A2 Closed in the default model.

3070. Transport of ProPhe, Extracellular (MAR10903)
   H+ [extracellular] + Prolyl-Phenylalanine [extracellular] -> H+ [cytosol] + Prolyl-Phenylalanine [cytosol]
   Genes: SLC15A1 or SLC15A2 Closed in the default model.

3071. Transport of ProProArg, Extracellular (MAR10904)
   H+ [extracellular] + Prolyl-Prolyl-Arginine [extracellular] -> H+ [cytosol] + Prolyl-Prolyl-Arginine [cytosol]
   Genes: SLC15A1 or SLC15A2 Closed in the default model.

3072. Transport of ProProPro, Extracellular (MAR10905)
   H+ [extracellular] + Prolyl-Prolyl-Proline [extracellular] -> H+ [cytosol] + Prolyl-Prolyl-Proline [cytosol]
   Genes: SLC15A1 or SLC15A2 Closed in the default model.

3073. Transport of ProTrpLys, Extracellular (MAR10906)
   H+ [extracellular] + Prolyl-Tryptophanyl-Lysine [extracellular] -> H+ [cytosol] + Prolyl-Tryptophanyl-Lysine [cytosol]
   Genes: SLC15A1 or SLC15A2 Closed in the default model.

3074. Transport of ProTrpThr, Extracellular (MAR10907)
   H+ [extracellular] + Prolyl-Tryptophanyl-Threonine [extracellular] -> H+ [cytosol] + Prolyl-Tryptophanyl-Threonine [cytosol]
   Genes: SLC15A1 or SLC15A2 Closed in the default model.

3075. Transport of ProValGln, Extracellular (MAR10908)
   H+ [extracellular] + Prolyl-Valyl-Glutamine [extracellular] -> H+ [cytosol] + Prolyl-Valyl-Glutamine [cytosol]
   Genes: SLC15A1 or SLC15A2 Closed in the default model.

3076. Transport of SerArgAla, Extracellular (MAR10909)
   H+ [extracellular] + Seryl-Arginyl-Alanine [extracellular] -> H+ [cytosol] + Seryl-Arginyl-Alanine [cytosol]
   Genes: SLC15A1 or SLC15A2 Closed in the default model.

3077. Transport of SerArgTrp, Extracellular (MAR10910)
   H+ [extracellular] + Seryl-Arginyl-Tryptophan [extracellular] -> H+ [cytosol] + Seryl-Arginyl-Tryptophan [cytosol]
   Genes: SLC15A1 or SLC15A2 Closed in the default model.

3078. Transport of SerCysArg, Extracellular (MAR10911)
   H+ [extracellular] + Seryl-Cysteinyl-Arginine [extracellular] -> H+ [cytosol] + Seryl-Cysteinyl-Arginine [cytosol]
   Genes: SLC15A1 or SLC15A2 Closed in the default model.

3079. Transport of SerGlyGlu, Extracellular (MAR10912)
   H+ [extracellular] + Seryl-Glycyl-Glutamate [extracellular] -> H+ [cytosol] + Seryl-Glycyl-Glutamate [cytosol]
   Genes: SLC15A1 or SLC15A2 Closed in the default model.

3080. Transport of SerLysHis, Extracellular (MAR10913)
   H+ [extracellular] + Seryl-Lysyl-Histidine [extracellular] -> H+ [cytosol] + Seryl-Lysyl-Histidine [cytosol]
   Genes: SLC15A1 or SLC15A2 Closed in the default model.

3081. Transport of SerPheLys, Extracellular (MAR10914)
   H+ [extracellular] + Seryl-Phenylalanyl-Lysine [extracellular] -> H+ [cytosol] + Seryl-Phenylalanyl-Lysine [cytosol]
   Genes: SLC15A1 or SLC15A2 Closed in the default model.

3082. Transport of SerTrpHis, Extracellular (MAR10915)
   H+ [extracellular] + Seryl-Tryptophanyl-Histidine [extracellular] -> H+ [cytosol] + Seryl-Tryptophanyl-Histidine [cytosol]
   Genes: SLC15A1 or SLC15A2 Closed in the default model.

3083. Transport of ThrArgtyr, Extracellular (MAR10916)
   H+ [extracellular] + Threonyl-Arginyl-Tyrosine [extracellular] -> H+ [cytosol] + Threonyl-Arginyl-Tyrosine [cytosol]
   Genes: SLC15A1 or SLC15A2 Closed in the default model.

3084. Transport of ThrAsntyr, Extracellular (MAR10917)
   H+ [extracellular] + Threonyl-Asparaginyl-Tyrosine [extracellular] -> H+ [cytosol] + Threonyl-Asparaginyl-Tyrosine [cytosol]
   Genes: SLC15A1 or SLC15A2 Closed in the default model.

3085. Transport of ThrGlnGlu, Extracellular (MAR10918)
   H+ [extracellular] + Threonyl-Glutaminyl-Glutamate [extracellular] -> H+ [cytosol] + Threonyl-Glutaminyl-Glutamate [cytosol]
   Genes: SLC15A1 or SLC15A2 Closed in the default model.

3086. Transport of ThrGlntyr, Extracellular (MAR10919)
   H+ [extracellular] + Threonyl-Glutaminyl-Tyrosine [extracellular] -> H+ [cytosol] + Threonyl-Glutaminyl-Tyrosine [cytosol]
   Genes: SLC15A1 or SLC15A2 Closed in the default model.

3087. Transport of ThrHisHis, Extracellular (MAR10920)
   H+ [extracellular] + Threonyl-Histidinyl-Histidine [extracellular] -> H+ [cytosol] + Threonyl-Histidinyl-Histidine [cytosol]
   Genes: SLC15A1 or SLC15A2 Closed in the default model.

3088. Transport of ThrIleArg, Extracellular (MAR10921)
   H+ [extracellular] + Threonyl-Isoleucyl-Arginine [extracellular] -> H+ [cytosol] + Threonyl-Isoleucyl-Arginine [cytosol]
   Genes: SLC15A1 or SLC15A2 Closed in the default model.

3089. Transport of ThrMetArg, Extracellular (MAR10922)
   H+ [extracellular] + Threonyl-Methionyl-Arginine [extracellular] -> H+ [cytosol] + Threonyl-Methionyl-Arginine [cytosol]
   Genes: SLC15A1 or SLC15A2 Closed in the default model.

3090. Transport of ThrPheArg, Extracellular (MAR10923)
   H+ [extracellular] + Threonyl-Phenylalanyl-Arginine [extracellular] -> H+ [cytosol] + Threonyl-Phenylalanyl-Arginine [cytosol]
   Genes: SLC15A1 or SLC15A2 Closed in the default model.

3091. Transport of ThrSerArg, Extracellular (MAR10924)
   H+ [extracellular] + Threonyl-Seryl-Arginine [extracellular] -> H+ [cytosol] + Threonyl-Seryl-Arginine [cytosol]
   Genes: SLC15A1 or SLC15A2 Closed in the default model.

3092. Transport of ThrThrArg, Extracellular (MAR10925)
   H+ [extracellular] + Threonyl-Threonyl-Arginine [extracellular] -> H+ [cytosol] + Threonyl-Threonyl-Arginine [cytosol]
   Genes: SLC15A1 or SLC15A2 Closed in the default model.

3093. Transport of ThrtyrMet, Extracellular (MAR10926)
   H+ [extracellular] + Threonyl-Tyrosyl-Methionine [extracellular] -> H+ [cytosol] + Threonyl-Tyrosyl-Methionine [cytosol]
   Genes: SLC15A1 or SLC15A2 Closed in the default model.

3094. Transport of TrpAlaPro, Extracellular (MAR10927)
   H+ [extracellular] + Tryptophanyl-Alanyl-Proline [extracellular] -> H+ [cytosol] + Tryptophanyl-Alanyl-Proline [cytosol]
   Genes: SLC15A1 or SLC15A2 Closed in the default model.

3095. Transport of TrpArgAla, Extracellular (MAR10928)
   H+ [extracellular] + Tryptophanyl-Arginyl-Alanine [extracellular] -> H+ [cytosol] + Tryptophanyl-Arginyl-Alanine [cytosol]
   Genes: SLC15A1 or SLC15A2 Closed in the default model.

3096. Transport of TrpAspAsp, Extracellular (MAR10929)
   H+ [extracellular] + Tryptophanyl-Aspartyl-Aspartate [extracellular] -> H+ [cytosol] + Tryptophanyl-Aspartyl-Aspartate [cytosol]
   Genes: SLC15A1 or SLC15A2 Closed in the default model.

3097. Transport of TrpGlnGln, Extracellular (MAR10930)
   H+ [extracellular] + Tryptophanyl-Glutaminyl-Glutamine [extracellular] -> H+ [cytosol] + Tryptophanyl-Glutaminyl-Glutamine [cytosol]
   Genes: SLC15A1 or SLC15A2 Closed in the default model.

3098. Transport of TrpGluGly, Extracellular (MAR10931)
   H+ [extracellular] + Tryptophanyl-Glutamyl-Glycine [extracellular] -> H+ [cytosol] + Tryptophanyl-Glutamyl-Glycine [cytosol]
   Genes: SLC15A1 or SLC15A2 Closed in the default model.

3099. Transport of TrpGluLeu, Extracellular (MAR10932)
   H+ [extracellular] + Tryptophanyl-Glutamyl-Leucine [extracellular] -> H+ [cytosol] + Tryptophanyl-Glutamyl-Leucine [cytosol]
   Genes: SLC15A1 or SLC15A2 Closed in the default model.

3100. Transport of TrpGluPro, Extracellular (MAR10933)
   H+ [extracellular] + Tryptophanyl-Glutamyl-Proline [extracellular] -> H+ [cytosol] + Tryptophanyl-Glutamyl-Proline [cytosol]
   Genes: SLC15A1 or SLC15A2 Closed in the default model.

3101. Transport of TrpGlutyr, Extracellular (MAR10934)
   H+ [extracellular] + Tryptophanyl-Glutamyl-Tyrosine [extracellular] -> H+ [cytosol] + Tryptophanyl-Glutamyl-Tyrosine [cytosol]
   Genes: SLC15A1 or SLC15A2 Closed in the default model.

3102. Transport of TrpGlyLeu, Extracellular (MAR10935)
   H+ [extracellular] + Tryptophanyl-Glycyl-Leucine [extracellular] -> H+ [cytosol] + Tryptophanyl-Glycyl-Leucine [cytosol]
   Genes: SLC15A1 or SLC15A2 Closed in the default model.

3103. Transport of TrpGlyPhe, Extracellular (MAR10936)
   H+ [extracellular] + Tryptophanyl-Glycyl-Phenylalanine [extracellular] -> H+ [cytosol] + Tryptophanyl-Glycyl-Phenylalanine [cytosol]
   Genes: SLC15A1 or SLC15A2 Closed in the default model.

3104. Transport of TrpGlyVal, Extracellular (MAR10937)
   H+ [extracellular] + Tryptophanyl-Glycyl-Valine [extracellular] -> H+ [cytosol] + Tryptophanyl-Glycyl-Valine [cytosol]
   Genes: SLC15A1 or SLC15A2 Closed in the default model.

3105. Transport of TrpHisMet, Extracellular (MAR10938)
   H+ [extracellular] + Tryptophanyl-Histidyl-Methionine [extracellular] -> H+ [cytosol] + Tryptophanyl-Histidyl-Methionine [cytosol]
   Genes: SLC15A1 or SLC15A2 Closed in the default model.

3106. Transport of TrpIleLys, Extracellular (MAR10939)
   H+ [extracellular] + Tryptophanyl-Isoleucyl-Lysine [extracellular] -> H+ [cytosol] + Tryptophanyl-Isoleucyl-Lysine [cytosol]
   Genes: SLC15A1 or SLC15A2 Closed in the default model.

3107. Transport of TrpIleTrp, Extracellular (MAR10940)
   H+ [extracellular] + Tryptophanyl-Isoleucyl-Tryptophan [extracellular] -> H+ [cytosol] + Tryptophanyl-Isoleucyl-Tryptophan [cytosol]
   Genes: SLC15A1 or SLC15A2 Closed in the default model.

3108. Transport of TrpLeuVal, Extracellular (MAR10941)
   H+ [extracellular] + Tryptophanyl-Leucyl-Valine [extracellular] -> H+ [cytosol] + Tryptophanyl-Leucyl-Valine [cytosol]
   Genes: SLC15A1 or SLC15A2 Closed in the default model.

3109. Transport of TrpLys, Extracellular (MAR10942)
   H+ [extracellular] + Tryptophanyl-Lysine [extracellular] -> H+ [cytosol] + Tryptophanyl-Lysine [cytosol]
   Genes: SLC15A1 or SLC15A2 Closed in the default model.

3110. Transport of TrpMetArg, Extracellular (MAR10943)
   H+ [extracellular] + Tryptophanyl-Methionyl-Arginine [extracellular] -> H+ [cytosol] + Tryptophanyl-Methionyl-Arginine [cytosol]
   Genes: SLC15A1 or SLC15A2 Closed in the default model.

3111. Transport of TrpMetVal, Extracellular (MAR10944)
   H+ [extracellular] + Tryptophanyl-Methionyl-Valine [extracellular] -> H+ [cytosol] + Tryptophanyl-Methionyl-Valine [cytosol]
   Genes: SLC15A1 or SLC15A2 Closed in the default model.

3112. Transport of TrpPhe, Extracellular (MAR10945)
   H+ [extracellular] + Tryptophanyl-Phenylalanine [extracellular] -> H+ [cytosol] + Tryptophanyl-Phenylalanine [cytosol]
   Genes: SLC15A1 or SLC15A2 Closed in the default model.

3113. Transport of TrpProGly, Extracellular (MAR10946)
   H+ [extracellular] + Tryptophanyl-Prolyl-Glycine [extracellular] -> H+ [cytosol] + Tryptophanyl-Prolyl-Glycine [cytosol]
   Genes: SLC15A1 or SLC15A2 Closed in the default model.

3114. Transport of TrpProLeu, Extracellular (MAR10947)
   H+ [extracellular] + Tryptophanyl-Prolyl-Leucine [extracellular] -> H+ [cytosol] + Tryptophanyl-Prolyl-Leucine [cytosol]
   Genes: SLC15A1 or SLC15A2 Closed in the default model.

3115. Transport of TrpProVal, Extracellular (MAR10948)
   H+ [extracellular] + Tryptophanyl-Prolyl-Valine [extracellular] -> H+ [cytosol] + Tryptophanyl-Prolyl-Valine [cytosol]
   Genes: SLC15A1 or SLC15A2 Closed in the default model.

3116. Transport of TrpSertyr, Extracellular (MAR10949)
   H+ [extracellular] + Tryptophanyl-Seryl-Tyrosine [extracellular] -> H+ [cytosol] + Tryptophanyl-Seryl-Tyrosine [cytosol]
   Genes: SLC15A1 or SLC15A2 Closed in the default model.

3117. Transport of TrpThrGlu, Extracellular (MAR10950)
   H+ [extracellular] + Tryptophanyl-Threonyl-Glutamate [extracellular] -> H+ [cytosol] + Tryptophanyl-Threonyl-Glutamate [cytosol]
   Genes: SLC15A1 or SLC15A2 Closed in the default model.

3118. Transport of TrpThrIle, Extracellular (MAR10951)
   H+ [extracellular] + Tryptophanyl-Threonyl-Isoleucine [extracellular] -> H+ [cytosol] + Tryptophanyl-Threonyl-Isoleucine [cytosol]
   Genes: SLC15A1 or SLC15A2 Closed in the default model.

3119. Transport of TrpThrtyr, Extracellular (MAR10952)
   H+ [extracellular] + Tryptophanyl-Threonyl-Tyrosine [extracellular] -> H+ [cytosol] + Tryptophanyl-Threonyl-Tyrosine [cytosol]
   Genes: SLC15A1 or SLC15A2 Closed in the default model.

3120. Transport of TrptyrGln, Extracellular (MAR10953)
   H+ [extracellular] + Tryptophanyl-Tyrosyl-Glutamine [extracellular] -> H+ [cytosol] + Tryptophanyl-Tyrosyl-Glutamine [cytosol]
   Genes: SLC15A1 or SLC15A2 Closed in the default model.

3121. Transport of Trptyrtyr, Extracellular (MAR10954)
   H+ [extracellular] + Tryptophanyl-Tyrosyl-Tyrosine [extracellular] -> H+ [cytosol] + Tryptophanyl-Tyrosyl-Tyrosine [cytosol]
   Genes: SLC15A1 or SLC15A2 Closed in the default model.

3122. Transport of TrpValAsp, Extracellular (MAR10955)
   H+ [extracellular] + Tryptophanyl-Valyl-Aspartate [extracellular] -> H+ [cytosol] + Tryptophanyl-Valyl-Aspartate [cytosol]
   Genes: SLC15A1 or SLC15A2 Closed in the default model.

3123. Transport of TyrAla, Extracellular (MAR10956)
   H+ [extracellular] + Tyrosyl-Alanine [extracellular] -> H+ [cytosol] + Tyrosyl-Alanine [cytosol]
   Genes: SLC15A1 or SLC15A2 Closed in the default model.

3124. Transport of TyrAlaPhe, Extracellular (MAR10957)
   H+ [extracellular] + Tyrosyl-Alaninyl-Phenylalanine [extracellular] -> H+ [cytosol] + Tyrosyl-Alaninyl-Phenylalanine [cytosol]
   Genes: SLC15A1 or SLC15A2 Closed in the default model.

3125. Transport of TyrArgGlu, Extracellular (MAR10958)
   H+ [extracellular] + Tyrosyl-Arginyl-Glutamate [extracellular] -> H+ [cytosol] + Tyrosyl-Arginyl-Glutamate [cytosol]
   Genes: SLC15A1 or SLC15A2 Closed in the default model.

3126. Transport of TyrArgSer, Extracellular (MAR10959)
   H+ [extracellular] + Tyrosyl-Arginyl-Serine [extracellular] -> H+ [cytosol] + Tyrosyl-Arginyl-Serine [cytosol]
   Genes: SLC15A1 or SLC15A2 Closed in the default model.

3127. Transport of TyrAspArg, Extracellular (MAR10960)
   H+ [extracellular] + Tyrosyl-Aspartyl-Arginine [extracellular] -> H+ [cytosol] + Tyrosyl-Aspartyl-Arginine [cytosol]
   Genes: SLC15A1 or SLC15A2 Closed in the default model.

3128. Transport of TyrCysGly, Extracellular (MAR10961)
   H+ [extracellular] + Tyrosyl-Cysteinyl-Glycine [extracellular] -> H+ [cytosol] + Tyrosyl-Cysteinyl-Glycine [cytosol]
   Genes: SLC15A1 or SLC15A2 Closed in the default model.

3129. Transport of TyrCysThr, Extracellular (MAR10962)
   H+ [extracellular] + Tyrosyl-Cysteinyl-Threonine [extracellular] -> H+ [cytosol] + Tyrosyl-Cysteinyl-Threonine [cytosol]
   Genes: SLC15A1 or SLC15A2 Closed in the default model.

3130. Transport of TyrGlu, Extracellular (MAR10963)
   H+ [extracellular] + Tyrosyl-Glutamate [extracellular] -> H+ [cytosol] + Tyrosyl-Glutamate [cytosol]
   Genes: SLC15A1 or SLC15A2 Closed in the default model.

3131. Transport of TyrLeuArg, Extracellular (MAR10964)
   H+ [extracellular] + Tyrosyl-Leucyl-Arginine [extracellular] -> H+ [cytosol] + Tyrosyl-Leucyl-Arginine [cytosol]
   Genes: SLC15A1 or SLC15A2 Closed in the default model.

3132. Transport of TyrPhetyr, Extracellular (MAR10965)
   H+ [extracellular] + Tyrosyl-Phenylalanyl-Tyrosine [extracellular] -> H+ [cytosol] + Tyrosyl-Phenylalanyl-Tyrosine [cytosol]
   Genes: SLC15A1 or SLC15A2 Closed in the default model.

3133. Transport of TyrThr, Extracellular (MAR10966)
   H+ [extracellular] + Tyrosyl-Threonine [extracellular] -> H+ [cytosol] + Tyrosyl-Threonine [cytosol]
   Genes: SLC15A1 or SLC15A2 Closed in the default model.

3134. Transport of TyrTrpPhe, Extracellular (MAR10967)
   H+ [extracellular] + Tyrosyl-Tryptophanyl-Phenylalanine [extracellular] -> H+ [cytosol] + Tyrosyl-Tryptophanyl-Phenylalanine [cytosol]
   Genes: SLC15A1 or SLC15A2 Closed in the default model.

3135. Transport of Tyrtyr, Extracellular (MAR10968)
   H+ [extracellular] + Tyrosyl-Tyrosine [extracellular] -> H+ [cytosol] + Tyrosyl-Tyrosine [cytosol]
   Genes: SLC15A1 or SLC15A2 Closed in the default model.

3136. Transport of TyrValMet, Extracellular (MAR10969)
   H+ [extracellular] + Tyrosyl-Valyl-Methionine [extracellular] -> H+ [cytosol] + Tyrosyl-Valyl-Methionine [cytosol]
   Genes: SLC15A1 or SLC15A2 Closed in the default model.

3137. Transport of ValArgGly, Extracellular (MAR10970)
   H+ [extracellular] + Valyl-Arginyl-Glycine [extracellular] -> H+ [cytosol] + Valyl-Arginyl-Glycine [cytosol]
   Genes: SLC15A1 or SLC15A2 Closed in the default model.

3138. Transport of ValHisAsn, Extracellular (MAR10971)
   H+ [extracellular] + Valyl-Histidyl-Asparagine [extracellular] -> H+ [cytosol] + Valyl-Histidyl-Asparagine [cytosol]
   Genes: SLC15A1 or SLC15A2 Closed in the default model.

3139. Transport of ValLeuPhe, Extracellular (MAR10972)
   H+ [extracellular] + Valyl-Leucyl-Phenylalanine [extracellular] -> H+ [cytosol] + Valyl-Leucyl-Phenylalanine [cytosol]
   Genes: SLC15A1 or SLC15A2 Closed in the default model.

3140. Transport of ValLystyr, Extracellular (MAR10973)
   H+ [extracellular] + Valyl-Lysyl-Tyrosine [extracellular] -> H+ [cytosol] + Valyl-Lysyl-Tyrosine [cytosol]
   Genes: SLC15A1 or SLC15A2 Closed in the default model.

3141. Transport of ValPheArg, Extracellular (MAR10974)
   H+ [extracellular] + Valyl-Phenylalanyl-Arginine [extracellular] -> H+ [cytosol] + Valyl-Phenylalanyl-Arginine [cytosol]
   Genes: SLC15A1 or SLC15A2 Closed in the default model.

3142. Transport of ValProTrp, Extracellular (MAR10975)
   H+ [extracellular] + Valyl-Prolyl-Tryptophan [extracellular] -> H+ [cytosol] + Valyl-Prolyl-Tryptophan [cytosol]
   Genes: SLC15A1 or SLC15A2 Closed in the default model.

3143. Transport of ValSerArg, Extracellular (MAR10976)
   H+ [extracellular] + Valyl-Seryl-Arginine [extracellular] -> H+ [cytosol] + Valyl-Seryl-Arginine [cytosol]
   Genes: SLC15A1 or SLC15A2 Closed in the default model.

3144. Transport of ValTrpPhe, Extracellular (MAR10977)
   H+ [extracellular] + Valyl-Tryptophanyl-Phenylalanine [extracellular] -> H+ [cytosol] + Valyl-Tryptophanyl-Phenylalanine [cytosol]
   Genes: SLC15A1 or SLC15A2 Closed in the default model.

3145. Transport of ValTrpVal, Extracellular (MAR10978)
   H+ [extracellular] + Valyl-Tryptophanyl-Valine [extracellular] -> H+ [cytosol] + Valyl-Tryptophanyl-Valine [cytosol]
   Genes: SLC15A1 or SLC15A2 Closed in the default model.

3146. Transport of ValVal, Extracellular (MAR10979)
   H+ [extracellular] + Valyl-Valine [extracellular] -> H+ [cytosol] + Valyl-Valine [cytosol]
   Genes: SLC15A1 or SLC15A2 Closed in the default model.

3147. Transport of TrpGlyAsp, Extracellular (MAR10980)
   H+ [extracellular] + Tryptophanyl-Glycyl-Aspartate [extracellular] -> H+ [cytosol] + Tryptophanyl-Glycyl-Aspartate [cytosol]
   Genes: SLC15A1 or SLC15A2 Closed in the default model.

3148. Transport of 1-Gamma-Linolenoyl-Cholesterol, Cholesterol-Ester (18:3, Delta 6, 9, 12) (MAR11227)
   1-Gamma-Linolenoyl-Cholesterol, Cholesterol-Ester (18:3, Delta 6, 9, 12) [extracellular] -> 1-Gamma-Linolenoyl-Cholesterol, Cholesterol-Ester (18:3, Delta 6, 9, 12) [cytosol] Closed in the default model.

3149. Intracellular Transport of 1-Gamma-Linolenoyl-Cholesterol, Cholesterol-Ester (18:3, Delta 6, 9, 12) (MAR11282)
   1-Gamma-Linolenoyl-Cholesterol, Cholesterol-Ester (18:3, Delta 6, 9, 12) [cytosol] -> 1-Gamma-Linolenoyl-Cholesterol, Cholesterol-Ester (18:3, Delta 6, 9, 12) [lysosome] Closed in the default model.

3150. Transport of 1-Gamma-Linolenoyl-Cholesterol, Cholesterol-Ester (18:2, Delta 9, 12) (MAR11228)
   1-Linoleoyl-Cholesterol, Cholesterol-Ester (18:2, Delta 9, 12) [extracellular] -> 1-Linoleoyl-Cholesterol, Cholesterol-Ester (18:2, Delta 9, 12) [cytosol] Closed in the default model.

3151. Intracellular Transport of 1-Linoleoyl-Cholesterol, Cholesterol-Ester (18:2, Delta 9, 12) (MAR11283)
   1-Linoleoyl-Cholesterol, Cholesterol-Ester (18:2, Delta 9, 12) [cytosol] -> 1-Linoleoyl-Cholesterol, Cholesterol-Ester (18:2, Delta 9, 12) [lysosome] Closed in the default model.

3152. Transport of 1-Vaccenoyl-Cholesterol, Cholesterol-Ester (18:1, Delta 11) (MAR11229)
   1-Vaccenoyl-Cholesterol, Cholesterol-Ester (18:1, Delta 11) [extracellular] -> 1-Vaccenoyl-Cholesterol, Cholesterol-Ester (18:1, Delta 11) [cytosol] Closed in the default model.

3153. Intracellular Transport of 1-Vaccenoyl-Cholesterol, Cholesterol-Ester (18:1, Delta 11) (MAR11284)
   1-Vaccenoyl-Cholesterol, Cholesterol-Ester (18:1, Delta 11) [cytosol] -> 1-Vaccenoyl-Cholesterol, Cholesterol-Ester (18:1, Delta 11) [lysosome] Closed in the default model.

3154. Transport of 1-Timnodnoyl-Cholesterol, Cholesterol-Ester (20:5, Delta 5, 8, 11, 14, 17) (MAR11230)
   1-Timnodnoyl-Cholesterol, Cholesterol-Ester (20:5, Delta 5,8,11,14,17) [extracellular] -> 1-Timnodnoyl-Cholesterol, Cholesterol-Ester (20:5, Delta 5,8,11,14,17) [cytosol] Closed in the default model.

3155. Intracellular Transport of 1-Timnodnoyl-Cholesterol, Cholesterol-Ester (20:5, Delta 5, 8, 11, 14, 17) (MAR11285)
   1-Timnodnoyl-Cholesterol, Cholesterol-Ester (20:5, Delta 5,8,11,14,17) [cytosol] -> 1-Timnodnoyl-Cholesterol, Cholesterol-Ester (20:5, Delta 5,8,11,14,17) [lysosome] Closed in the default model.

3156. Transport of Cholesteryl Arachidonate, Cholesterol-Ester (20:4, Delta 5, 8, 11, 14) (MAR11231)
   Cholesteryl Arachidonate, Cholesterol-Ester (20:4, Delta 5,8,11,14) [extracellular] -> Cholesteryl Arachidonate, Cholesterol-Ester (20:4, Delta 5,8,11,14) [cytosol] Closed in the default model.

3157. Intracellular Transport of Cholesteryl Arachidonate, Cholesterol-Ester (20:4, Delta 5, 8, 11, 14) (MAR11286)
   Cholesteryl Arachidonate, Cholesterol-Ester (20:4, Delta 5,8,11,14) [cytosol] -> Cholesteryl Arachidonate, Cholesterol-Ester (20:4, Delta 5,8,11,14) [lysosome] Closed in the default model.

3158. Transport of Cholesteryl Docosahexanoate, Cholesterol-Ester (22:6, Delta 4, 7, 10, 13, 16, 19) (MAR11232)
   Cholesteryl Docosahexanoate, Cholesterol-Ester (22:6, Delta 4,7,10,13,16,19) [extracellular] -> Cholesteryl Docosahexanoate, Cholesterol-Ester (22:6, Delta 4,7,10,13,16,19) [cytosol] Closed in the default model.

3159. Intracellular Transport of Cholesteryl Docosahexanoate, Cholesterol-Ester (22:6, Delta 4, 7, 10, 13, 16, 19) (MAR11287)
   Cholesteryl Docosahexanoate, Cholesterol-Ester (22:6, Delta 4,7,10,13,16,19) [cytosol] -> Cholesteryl Docosahexanoate, Cholesterol-Ester (22:6, Delta 4,7,10,13,16,19) [lysosome] Closed in the default model.

3160. Transport of 3-Hydroxy Butyryl Carnitine (MAR11237)
   3-Hydroxy Butyryl Carnitine [extracellular] <-> 3-Hydroxy Butyryl Carnitine [cytosol]

3161. Transport of 3-Hydroxydodecanoylcarnitine (MAR11238)
   3-Hydroxydodecanoylcarnitine [extracellular] <-> 3-Hydroxydodecanoylcarnitine [cytosol]

3162. Transport of 3-Hydroxydecanoylcarnitine (MAR11239)
   3-Hydroxydecanoylcarnitine [extracellular] <-> 3-Hydroxydecanoylcarnitine [cytosol]

3163. Transport of 3-Hydroxyhexadecenoylcarnitine (MAR11240)
   3-Hydroxyhexadecenoylcarnitine [extracellular] <-> 3-Hydroxyhexadecenoylcarnitine [cytosol]

3164. Transport of 3-Hydroxyhexadecanoylcarnitine (MAR11241)
   3-Hydroxyhexadecanoylcarnitine [extracellular] <-> 3-Hydroxyhexadecanoylcarnitine [cytosol]

3165. Transport of 3-Hydroxy-Isovaleryl Carnitine (MAR11242)
   3-Hydroxy-Isovaleryl Carnitine [extracellular] <-> 3-Hydroxy-Isovaleryl Carnitine [cytosol]

3166. Transport of 3-Hydroxyoctadecadienoylcarnitine (MAR11243)
   3-Hydroxyoctadecadienoylcarnitine [extracellular] <-> 3-Hydroxyoctadecadienoylcarnitine [cytosol]

3167. Transport of 3-Hydroxyoctadecanoyl Carnitine (MAR11244)
   3-Hydroxyoctadecanoyl Carnitine [extracellular] <-> 3-Hydroxyoctadecanoyl Carnitine [cytosol]

3168. Transport of 3-Hydroxy-Octadecenoyl Carnitine (MAR11245)
   3-Hydroxy-Octadecenoyl Carnitine [extracellular] -> 3-Hydroxy-Octadecenoyl Carnitine [cytosol] Closed in the default model.

3169. Transport of 3-Hydroxy-Tetradecanoyl Carnitine (MAR11246)
   3-Hydroxy-Tetradecanoyl Carnitine [extracellular] <-> 3-Hydroxy-Tetradecanoyl Carnitine [cytosol]

3170. Transport of 3-Hydroxy Tetradecenoyl-7-Carnitine (MAR11247)
   3-Hydroxy Tetradecenoyl-7-Carnitine [extracellular] <-> 3-Hydroxy Tetradecenoyl-7-Carnitine [cytosol]

3171. Transport of 3-Hydroxy Trans7, 10-Hexadecadienoyl Carnitine (MAR11248)
   3-Hydroxy Trans7,10-Hexadecadienoyl Carnitine [extracellular] -> 3-Hydroxy Trans7,10-Hexadecadienoyl Carnitine [cytosol] Closed in the default model.

3172. Transport of 3-Hydroxy Trans5, 8Tetradecadienoyl Carnitine (MAR11249)
   3-Hydroxy Trans5,8Tetradecadienoyl Carnitine [extracellular] <-> 3-Hydroxy Trans5,8Tetradecadienoyl Carnitine [cytosol]

3173. Transport of Decenoyl Carnitine (MAR11251)
   Decenoyl Carnitine [extracellular] -> Decenoyl Carnitine [cytosol] Closed in the default model.

3174. Transport of Decanoyl Carnitine (MAR11252)
   Decanoyl Carnitine [extracellular] <-> Decanoyl Carnitine [cytosol]

3175. Transport of Sebacoyl Carnitine (MAR11253)
   Sebacoyl Carnitine [extracellular] <-> Sebacoyl Carnitine [cytosol]

3176. Transport of Dodecanedioyl Carnitine (MAR11254)
   Dodecanedioyl Carnitine [extracellular] <-> Dodecanedioyl Carnitine [cytosol]

3177. Transport of Hexadecanedioic Acid Mono-L-Carnitine Ester (MAR11255)
   Hexadecanedioic Acid Mono-L-Carnitine Ester [extracellular] <-> Hexadecanedioic Acid Mono-L-Carnitine Ester [cytosol]

3178. Transport of Malonyl Carnitine (MAR11256)
   Malonyl Carnitine [extracellular] -> Malonyl Carnitine [cytosol] Closed in the default model.

3179. Transport of Succinyl Carnitine (MAR11258)
   Succinyl Carnitine [extracellular] <-> Succinyl Carnitine [cytosol]

3180. Transport of Tiglyl Carnitine (MAR11259)
   Tiglyl Carnitine [extracellular] <-> Tiglyl Carnitine [cytosol]

3181. Transport of Glutaryl Carnitine (MAR11260)
   Glutaryl Carnitine [extracellular] <-> Glutaryl Carnitine [cytosol]

3182. Transport of Adipoyl Carnitine (MAR11262)
   Adipoyl Carnitine [extracellular] <-> Adipoyl Carnitine [cytosol]

3183. Transport of Octenoyl Carnitine (MAR11263)
   Octenoyl Carnitine [extracellular] -> Octenoyl Carnitine [cytosol] Closed in the default model.

3184. Transport of Octanoyl Carnitine (MAR11264)
   L-octanoylcarnitine [extracellular] <-> L-octanoylcarnitine [cytosol]

3185. Transport of Suberyl Carnitine (MAR11265)
   Suberyl Carnitine [extracellular] <-> Suberyl Carnitine [cytosol]

3186. Transport of Lauroyl Carnitine (MAR11266)
   Lauroyl Carnitine [extracellular] -> Lauroyl Carnitine [cytosol] Closed in the default model.

3187. Transport of Dodecenoyl Carnitine (MAR11267)
   Dodecenoyl Carnitine [extracellular] -> Dodecenoyl Carnitine [cytosol] Closed in the default model.

3188. Transport of Decadienoyl Carnitine (MAR11268)
   Decadienoyl Carnitine [extracellular] -> Decadienoyl Carnitine [cytosol] Closed in the default model.

3189. Transport of Isovaleryl Carnitine (MAR11271)
   Isovaleryl Carnitine [extracellular] <-> Isovaleryl Carnitine [cytosol]

3190. Transport of Tetradecadienoyl Carnitine (MAR11278)
   Tetradecadienoyl Carnitine [extracellular] -> Tetradecadienoyl Carnitine [cytosol] Closed in the default model.

3191. Transport of Tetradecenoyl Carnitine (MAR11279)
   Tetradecenoyl Carnitine [extracellular] -> Tetradecenoyl Carnitine [cytosol] Closed in the default model.

3192. Intracellular Transport for Benzoyl-Glycine (MAR11288)
   hippurate [mitochondria] -> hippurate [cytosol] Closed in the default model.

3193. Transport of Hippurate (Benzoylglycine), Extracellular (MAR09930)
   hippurate [cytosol] <-> hippurate [extracellular]

3194. Transport of Phenylacetylglycine, Mitochondrial (MAR11289)
   phenylacetylglycine [mitochondria] -> phenylacetylglycine [cytosol] Closed in the default model.

3195. Transport of phenylacetylglycine (MAR08798)
   phenylacetylglycine [cytosol] -> phenylacetylglycine [extracellular]
   Evidence: PMID 19072164 Closed in the default model.

3196. Transport of Hexanoate (N-C6:0), Mitochondrial (MAR11290)
   Hexanoate (N-C6:0) [mitochondria] -> Hexanoate (N-C6:0) [cytosol] Closed in the default model.

3197. Transport of Hexanoate (N-C6:0), Extracellular (MAR11292)
   Hexanoate (N-C6:0) [cytosol] -> Hexanoate (N-C6:0) [extracellular] Closed in the default model.

3198. Transport of Hexanoate (N-C6:0), Peroxisome (MAR11291)
   Hexanoate (N-C6:0) [peroxisome] -> Hexanoate (N-C6:0) [cytosol] Closed in the default model.

3199. Intracellular Transport of Pacald (MAR11296)
   phenylacetaldehyde [cytosol] -> phenylacetaldehyde [mitochondria] Closed in the default model.

3200. Transport of Homocystine (MAR11300)
   L-Homocystine [cytosol] <-> L-Homocystine [extracellular]

3201. 3-Methoxytyramine Secretion via Secretory Vesicle (ATP Driven) (MAR11306)
   3 3-methoxytyramine [cytosol] + 2 ATP [cytosol] + 2 H2O [cytosol] -> 2 ADP [cytosol] + 2 H+ [cytosol] + 2 Pi [cytosol] + 3 3-methoxytyramine [extracellular]
   Evidence: PMID 21749716 Closed in the default model.

3202. Homocysteine Transport, Extracellular (MAR11313)
   homocysteine [extracellular] <-> homocysteine [cytosol]
   Evidence: PMID 21749716

3203. Proton Diffusion (MAR11318)
   H+ [extracellular] -> H+ [cytosol]
   Evidence: PMID 21749716 Closed in the default model.

3204. Thiamine Monophosphate Transport (Passive - Red Blood Cell) (MAR11319)
   thiamin-P [extracellular] -> thiamin-P [cytosol]
   Evidence: PMID 21749716 Closed in the default model.

3205. Core4 (Mucin O-Glycan) Export (MAR11324)
   core 4 [Golgi apparatus] -> core 4 [extracellular]
   Evidence: PMID 25901891 Closed in the default model.

3206. Core5 (Mucin O-Glycan) Export (MAR11325)
   core 5 [Golgi apparatus] -> core 5 [extracellular]
   Evidence: PMID 25901891 Closed in the default model.

3207. Core7 (Mucin O-Glycan) Export (MAR11326)
   core 7 [Golgi apparatus] -> core 7 [extracellular]
   Evidence: PMID 25901891 Closed in the default model.

3208. Core8 (Mucin O-Glycan) Export (MAR11327)
   core 8 [Golgi apparatus] -> core 8 [extracellular]
   Evidence: PMID 25901891 Closed in the default model.

3209. Dst_Antigen (Mucin O-Glycan) Export (MAR11328)
   disialyl-T antigen [Golgi apparatus] -> disialyl-T antigen [extracellular]
   Evidence: PMID 25901891

3210. De-Fuc Form of Pa6 (W/O Peptide Linkage) Transport, Lysosome to Extracellular (MAR11334)
   de-Fuc form of PA6 (wo peptide linkage) [extracellular] -> de-Fuc form of PA6 (wo peptide linkage) [cytosol]
   Evidence: PMID 25901891 Closed in the default model.

3211. Stn_Antigen (Mucin O-Glycan) Export (MAR11335)
   sialyl-Tn antigen [Golgi apparatus] -> sialyl-Tn antigen [extracellular]
   Evidence: PMID 25901891

3212. Transport of F1Alpha, Lysosomal (MAR11354), EC 6.2.1.2
   F1alpha [extracellular] <-> F1alpha [lysosome]

3213. Transport of F1Alpha, Golgi Apparatus (MAR11355)
   F1alpha [extracellular] <-> F1alpha [Golgi apparatus]

3214. MAR08259
   F1alpha [Golgi apparatus] -> F1alpha [lysosome] Closed in the default model.

3215. Transport of gncore  1, Golgi Apparatus (MAR11356)
   glcnac-alpha-1,4-core 1 [Golgi apparatus] -> glcnac-alpha-1,4-core 1 [cytosol] Closed in the default model.

3216. Extracellular Transport of gncore  1 (MAR11298)
   glcnac-alpha-1,4-core 1 [cytosol] -> glcnac-alpha-1,4-core 1 [extracellular] Closed in the default model.

3217. Transport of 3-(4-Hydroxyphenyl)Lactate, Mitochondrial (MAR11357)
   4-hydroxyphenyllactate [cytosol] + H+ [cytosol] <-> H+ [mitochondria] + 4-hydroxyphenyllactate [mitochondria]

3218. Transport of 3-Hydroxy-Isobutyrate, Mitochondrial (MAR11358)
   3-hydroxyisobutyrate [mitochondria] -> 3-hydroxyisobutyrate [cytosol]